One subsystem of AGORA2 Clostridioides mangenotii TR, a genome-scale metabolic model of Clostridioides mangenotii TR, version 2.01: 9 reactions and 5 genes.

- Succinyl-CoA <=> (R)-methylmalonyl-CoA(5-) in the cytosol. Methylmalonyl-CoA mutase (EC 5.4.99.2), encoded by T473_RS0107940.
- (R)-methylmalonyl-CoA(5-) <=> (S)-methylmalonyl-CoA(5-) in the cytosol. methylmalonyl-CoA epimerase (EC 5.1.99.1), encoded by T473_RS0107955.
- 2-Oxobutanoate + CoA => Formate + Propanoyl-CoA in the cytosol. 2-Oxobutanoate formate lyase (EC 2.3.1.54), encoded by T473_RS0104595 or T473_RS0111735.
- H2O + Oxaloacetate + Propanoyl-CoA => 2-methylcitrate(3-) + CoA + H+ in the cytosol. 2-Methylcitrate Synthase (EC 2.3.3.5), no gene assigned.
- 2-methylcitrate(3-) => (Z)-but-2-ene-1,2,3-tricarboxylate + H2O in the cytosol. 2-methylcitrate dehydratase (EC 4.2.1.79), no gene assigned.
- (Z)-but-2-ene-1,2,3-tricarboxylate + H2O <=> (2S,3R)-3-hydroxybutane-1,2,3-tricarboxylate in the cytosol. 2-Methylisocitrate Dehydratase (EC 4.2.1.99), no gene assigned.
- (2S,3R)-3-hydroxybutane-1,2,3-tricarboxylate <=> Pyruvate + Succinate in the cytosol. methylisocitrate lyase (EC 4.1.3.30), no gene assigned.
- phosphate + Propanoyl-CoA => CoA + Propanoyl phosphate in the cytosol. Phosphate acetyltransferase (EC 2.3.1.8), no gene assigned.
- ADP + Propanoyl phosphate <=> ATP + Propionate in the cytosol. Propionate kinase (EC 2.7.2.1), encoded by T473_RS0103850.

Genes: T473_RS0107955, T473_RS0107940, T473_RS0104595, T473_RS0111735, T473_RS0103850

Subsystem: Propanoate metabolism